One subsystem of KBase model GCF_000020905.1, a genome-scale metabolic model of Desulfurococcus amylolyticus 1221n: 6 reactions and 6 genes.
The model file names no subsystems; reactions are grouped by the subsystem or pathway that their identifiers have in BiGG, VMH, KEGG or MetaCyc, so a group may be only a fragment of its pathway.

1. Cadmium-translocating P-type ATPase, EC 3.6.3.3, 3.6.3.46, 3.A.3.-.-
   H2O [cytosol] + ATP [cytosol] + Cd2+ [cytosol] => ADP [cytosol] + Phosphate [cytosol] + H+ [cytosol] + Cd2+ [extracellular space]
   Genes: DKAM_RS02455

2. iron (II) transport via ABC system
   H2O [cytosol] + ATP [cytosol] + Fe2+ [extracellular space] => ADP [cytosol] + Phosphate [cytosol] + H+ [cytosol] + Fe2+ [cytosol]
   Genes: feoB

3. phosphate-transporting ATPase, EC 3.6.3.27, 3.A.1.7.-, 7.3.2.1
   H2O [cytosol] + ATP [cytosol] + Phosphate [extracellular space] <=> ADP [cytosol] + 2 Phosphate [cytosol] + H+ [cytosol]
   Genes: DKAM_RS00330 and pstS and DKAM_RS00340 and DKAM_RS00335

4. ATP phosphohydrolase (ferric-ion-transporting), EC 3.6.3.30, 7.2.2.e
   H2O [cytosol] + ATP [cytosol] + fe3 [extracellular space] => ADP [cytosol] + Phosphate [cytosol] + H+ [cytosol] + fe3 [cytosol]

5. Mercury (Hg+2) ABC transporter
   H2O [cytosol] + ATP [cytosol] + Hg2+ [cytosol] => ADP [cytosol] + Phosphate [cytosol] + H+ [cytosol] + Hg2+ [extracellular space]
   Genes: DKAM_RS02455

6. Zn2+-exporting ATPase, EC 3.6.3.5, 7.2.2.j
   ADP [cytosol] + Phosphate [cytosol] + Zn2+ [extracellular space] + H+ [cytosol] => H2O [cytosol] + ATP [cytosol] + Zn2+ [cytosol]

Subsystem: Inorganic Ion Transport and Metabolism